RECON4_modified (SysBioChalmers/EnzymeConstrained_humanModels): Purine catabolism
Organism: an organism or community that the file does not name
4 reactions and 8 genes.

1. 3'-Nucleotidase (AMP), Lysosomal, EC 3.1.3.2
   H2O + 3-Adenosine Monophosphate → adenosine + Pi  (lysosome)
   Genes: ACPP or ACP5 or ACP2 or ACP6

2. ITP Diphosphohydrolase, EC 3.6.1.5
   H2O + ITP ⇌ H+ + IDP + Pi  (extracellular)
   Genes: ENTPD1 or ENTPD3 or ENTPD8
   Evidence: PMID 15652174, 16752921, 17095758

3. RE2591C, EC 2.5.1.18
   urate → H+ + urate radical  (cytosol)
   Evidence: PMID 8325534

4. Peroxidase, EC 1.11.1.7
   H2O2 + urate ⇌ 2 H+ + urea + alloxan  (nucleus)
   Genes: MPO
   Evidence: PMID 10600166

Genes: ACPP, ACP5, ACP2, ACP6, ENTPD1, ENTPD3, ENTPD8, MPO